Organism: Bos taurus
Category: Metabolic

Description
A triglyceride (TG, triacylglycerol, TAG, or triacylglyceride) is an ester derived from glycerol and three fatty acids. Triglycerides are the main constituents of body fat in humans and other animals, as well as vegetable fat. They are also present in the blood to enable the bidirectional transference of adipose fat and blood glucose from the liver, and are a major component of human skin oils (Wikipedia). De novo biosynthesis of triglycerides is also known as the phosphatidic acid pathway, and it is mainly associated with the liver and adipose tissue. All membrane-localized enzymes are coloured dark green in the image. First, dihydroxyacetone phosphate (or glycerone phosphate) from glycolysis is used by the cytosolic enzyme glycerol-3-phosphate dehydrogenase [NAD(+)] to synthesize sn-glycerol 3-phosphate. Second, the mitochondrial outer membrane enzyme glycerol-3-phosphate acyltransferase esterifies an acyl-group to the sn-1 position of sn-glycerol 3-phosphate to form 1-acyl-sn-glycerol 3-phosphate (lysophosphatidic acid or LPA). The next three steps are localized to the endoplasmic reticulum membrane. The enzyme 1-acyl-sn-glycerol-3-phosphate acyltransferase converts LPA into phosphatidic acid (1,2-diacyl-sn-glycerol 3-phosphate) by esterifying an acyl-group to the sn-2 position of the glycerol backbone. Next, magnesium-dependent phosphatidate phosphatase catalyzes the conversion of phosphatidic acid into diacylglycerol. Last, the enzyme diacylglycerol O-acyltransferase synthesizes triacylglycerol from diacylglycerol and a fatty acyl-CoA.

Proteins
Glycerol-3-phosphate dehydrogenase [NAD(+)], cytoplasmic (GPD1, Q5EA88); Dihydroxyacetone phosphate acyltransferase (GNPAT, A4IF87); Lipin 1 (LPIN1, E1BPE8); Diacylglycerol O-acyltransferase 1 (DGAT1, Q8MK44); 1-acyl-sn-glycerol-3-phosphate acyltransferase alpha (AGPAT1, Q95JH2)

Metabolites
Coenzyme A; DG(14:1(9Z)/20:1(11Z)/0:0); Dihydroxyacetone phosphate; Erucoyl-CoA; Glycerol 3-phosphate; Gondoyl-CoA; Hydrogen Ion; LPA(14:1(9Z)/0:0); Myristoleoyl-CoA; NAD; NADH; PA(14:1(9Z)/20:1(11Z)); Phosphate; TG(14:1(9Z)/20:1(11Z)/22:1(13Z)); Water

Reactions and transport
1. NADH + Dihydroxyacetone phosphate + Hydrogen Ion => NAD + Glycerol 3-phosphate; catalysed by Glycerol-3-phosphate dehydrogenase [NAD(+)], cytoplasmic (GPD1)
2. Myristoleoyl-CoA + Glycerol 3-phosphate => Coenzyme A + LPA(14:1(9Z)/0:0); catalysed by Dihydroxyacetone phosphate acyltransferase (GNPAT)
3. Transport: LPA(14:1(9Z)/0:0) [Mitochondrial Outer Membrane] => LPA(14:1(9Z)/0:0) [Endoplasmic Reticulum Membrane]
4. Gondoyl-CoA + LPA(14:1(9Z)/0:0) => Coenzyme A + PA(14:1(9Z)/20:1(11Z)); catalysed by 1-acyl-sn-glycerol-3-phosphate acyltransferase alpha (AGPAT1)
5. Water + PA(14:1(9Z)/20:1(11Z)) => DG(14:1(9Z)/20:1(11Z)/0:0) + Phosphate; catalysed by Lipin 1 (LPIN1)
6. DG(14:1(9Z)/20:1(11Z)/0:0) + Erucoyl-CoA => Coenzyme A + TG(14:1(9Z)/20:1(11Z)/22:1(13Z)); catalysed by Diacylglycerol O-acyltransferase 1 (DGAT1)

Linked pathways
Glycolysis via Dihydroxyacetone phosphate

Pathway: De Novo Triacylglycerol Biosynthesis TG(14:1(9Z)/20:1(11Z)/22:1(13Z)) (SMP0073365, PW074381)